# Cardiolipin Biosynthesis CL(14:1(9Z)/18:1(11Z)/18:1(9Z)/20:1(11Z)) (SMP0010458, PW011316)

Organism: Saccharomyces cerevisiae
Category: Metabolic

## Description
The biosynthesis of cardiolipin (CL) begins in the endoplasmic reticulum. Glycerone phosphate interacts with an NADPH resulting in the release of NADP and glycerol 3-phosphate. Glycerol 3-phosphate reacts with glycerol-3-phosphate O-acyltransferase resulting in the release of 1-acyl-sn-glycerol 3-phosphate (lysophosphatidic acid or LysoPA). The resulting compound reacts with an acyl-CoA via lysophosphatidate acyltransferase, resulting in the release of a phosphatidic acid (PA or 1,2-diacyl-sn-glycerol 3-phosphate). Phosphatidic acid is transported to the mitochondrial outer membrane. Once in, it gets transported into the mitochondrial inner membrane. The phosphatidic acid reacts with cytidine triphosphate through a phosphatidate cytidyltransferase resulting in the release of a CDP-diacylglycerol (CDP-DG). The resulting compound reacts with a glycerol 3-phosphate through a CDP-diacylglycerol-glycerol-3-phosphate 3-phosphatidyltransferase resulting in the release of cytidine monophosphate and phosphatidylglycerophosphate (PGP). PGP reacts with phosphatidylglycerophosphatase GEP4 resulting in the release of phosphatidylglycerol (PG). PG reacts with a CDP-DG through a cardiolipin synthase resulting in the release of CL and cytidine monophosphate. Cardiolipin remodelling begins with the removal of an acyl chain to form 1-monolysocardiolipin (1-MLCL) via the lipase Cld1p. This is followed by the enzyme Taz1p transferring an acyl chain from a phospholipid (e.g. phosphatidylcholine) to reform cardiolipin.

## Proteins
Glycerol-3-phosphate O-acyltransferase 2 (GPT2, P36148); Glycerol-3-phosphate O-acyltransferase 1 (SCT1, P32784); acyl-CoA:lyso-phospholipid acyltransferase (ALE1, Q08548); Probable 1-acyl-sn-glycerol-3-phosphate acyltransferase (SLC1, P33333); Lipase 4 (TGL4, P36165); Lysophosphatidic acid:oleoyl-CoA acyltransferase 1 (LOA1, Q06508); Lipase 5 (TGL5, Q12043); CDP-diacylglycerol--glycerol-3-phosphate 3-phosphatidyltransferase (PGS1, P25578); Phosphatidate cytidylyltransferase, mitochondrial (TAM41, P53230); Phosphatidylglycerophosphatase GEP4, mitochondrial (GEP4, P38812); Protein UPS1, mitochondrial (UPS1, Q05776); Mitochondrial distribution and morphology protein 34 (MDM34, P53083); Phosphatidate cytidylyltransferase (CDS1, P38221); Mitochondrial distribution and morphology protein 35 (MDM35, O60200); Maintenance of mitochondrial morphology protein 1 (MMM1, P41800); Mitochondrial distribution and morphology protein 10 (MDM10, P18409); Mitochondrial distribution and morphology protein 12 (MDM12, Q92328); Cardiolipin synthase (CMP-forming) (CRD1, Q07560); lipase Cldp1 (CENPK1137D_3078, N1P9W4); transacylase Taz1p (CENPK1137D_1833, N1NWI7)

## Metabolites
(2E)-Hexadecenoyl-CoA; 1-MLCL(0:0/16:0/16:0/16:0); 1-palmitoylglycerol 3-phosphate; 2-MLCL(16:0/16:0/16:0/0:0); CDP-DG(14:1(9Z)/18:1(11Z)); CDP-DG(18:1(9Z)/20:1(11Z)); CL(14:1(9Z)/18:1(11Z)/18:1(9Z)/20:1(11Z)); Coenzyme A; Cytidine monophosphate; Cytidine triphosphate; Glycerol 3-phosphate; Glycerone phosphate; Hydrogen Ion; NADP; NADPH; PA(14:1(9Z)/18:1(11Z)); PG(14:1(9Z)/18:1(11Z)); PGP(14:1(9Z)/18:1(11Z)); Palmityl-CoA; Phosphate; Pyrophosphate; Water

## Steps
1. Hydrogen Ion + Glycerone phosphate + NADPH => NADP + Glycerol 3-phosphate
2. (2E)-Hexadecenoyl-CoA + Glycerol 3-phosphate => Coenzyme A + 1-palmitoylglycerol 3-phosphate; enzyme: Glycerol-3-phosphate O-acyltransferase (GPT2, SCT1)
3. Palmityl-CoA + 1-palmitoylglycerol 3-phosphate => Coenzyme A + PA(14:1(9Z)/18:1(11Z)); enzyme: oleoyl-CoA: lysophosphatidate acyltransferase (LOA1, ALE1, TGL4, SLC1, TGL5)
4. Transport: PA(14:1(9Z)/18:1(11Z)) [Endoplasmic Reticulum] => PA(14:1(9Z)/18:1(11Z)) [Mitochondrial Outer Membrane]; transporter: ERMES COMPLEX (MMM1, MDM12, MDM10, MDM34)
5. Transport: PA(14:1(9Z)/18:1(11Z)) [Mitochondrial Outer Membrane] => PA(14:1(9Z)/18:1(11Z)) [Inner Membrane]; transporter: Ups1/Mdm35p heterodimer (UPS1, MDM35)
6. Cytidine triphosphate + PA(14:1(9Z)/18:1(11Z)) + Hydrogen Ion => CDP-DG(14:1(9Z)/18:1(11Z)) + Pyrophosphate; enzyme: Phosphatidate cytidylyltransferase (CDS1, TAM41); EC 2.7.7.41
7. CDP-DG(14:1(9Z)/18:1(11Z)) + Glycerol 3-phosphate => Cytidine monophosphate + PGP(14:1(9Z)/18:1(11Z)) + Hydrogen Ion; enzyme: CDP-diacylglycerol--glycerol-3-phosphate 3-phosphatidyltransferase (PGS1); EC 2.7.8.5
8. PGP(14:1(9Z)/18:1(11Z)) + Water => PG(14:1(9Z)/18:1(11Z)) + Phosphate; enzyme: Phosphatidylglycerophosphatase GEP4, mitochondrial (GEP4); EC 3.1.3.27
9. PG(14:1(9Z)/18:1(11Z)) + CDP-DG(18:1(9Z)/20:1(11Z)) => Cytidine monophosphate + Hydrogen Ion + CL(14:1(9Z)/18:1(11Z)/18:1(9Z)/20:1(11Z)); enzyme: Cardiolipin synthase (CMP-forming) (CRD1); EC 2.7.8.41
10. CL(14:1(9Z)/18:1(11Z)/18:1(9Z)/20:1(11Z)) => CL(14:1(9Z)/18:1(11Z)/18:1(9Z)/20:1(11Z)) (the change is not specified)
11. CL(14:1(9Z)/18:1(11Z)/18:1(9Z)/20:1(11Z)) => 1-MLCL(0:0/16:0/16:0/16:0); enzyme: lipase Cldp1 (CENPK1137D_3078)
12. 1-MLCL(0:0/16:0/16:0/16:0) => 2-MLCL(16:0/16:0/16:0/0:0)
13. 2-MLCL(16:0/16:0/16:0/0:0) => 2-MLCL(16:0/16:0/16:0/0:0) (the change is not specified)
14. 2-MLCL(16:0/16:0/16:0/0:0) => CL(14:1(9Z)/18:1(11Z)/18:1(9Z)/20:1(11Z)); enzyme: transacylase Taz1p (CENPK1137D_1833)